One subsystem of A3R06 (sirno/niche_expansion_data), a genome-scale metabolic model of an organism or community that the file does not name: 29 reactions and 22 genes.
The model file names no subsystems; reactions are grouped by the subsystem or pathway that their identifiers have in BiGG, VMH, KEGG or MetaCyc, so a group may be only a fragment of its pathway.

reaction | equation | compartment | EC | gene rule | PMID
Murein D,D-endopeptidase (murein5px4p) (periplasm) | H2O + Two disacharide linked murein units, pentapeptide crosslinked tetrapeptide (A2pm->D-ala) (middle of chain) -> Two linked disacharide pentapeptide and tetrapeptide murein units (uncrosslinked, middle of chain) | periplasm | - | SEED_fig_6666666_289160_peg_2827 or SEED_fig_6666666_289160_peg_3777 | -
Murein D,D-endopeptidase (murein4px4px4p) (periplasm) | H2O + Three disacharide linked murein units (tetrapeptide crosslinked tetrapeptide (A2pm->D-ala) & tetrapeptide corsslinked tetrapeptide (A2pm->D-ala)) (middle of chain) -> Three disacharide linked murein units (tetrapeptide crosslinked tetrapeptide (A2pm->D-ala), one uncrosslinked tetrapaptide) (middle of chain) | periplasm | - | SEED_fig_6666666_289160_peg_2827 or SEED_fig_6666666_289160_peg_3777 | -
Murein lytic transglycosylase (murein4px4p4p) (periplasm) | Three disacharide linked murein units (tetrapeptide crosslinked tetrapeptide (A2pm->D-ala), one uncrosslinked tetrapaptide) (middle of chain) -> N-Acetyl-D-glucosamine(anhydrous)N-Acetylmuramyl-tetrapeptide + Two disacharide linked murein units, tetrapeptide corsslinked tetrapeptide (A2pm->D-ala) (middle of chain) | periplasm | - | SEED_fig_6666666_289160_peg_2476 or SEED_fig_6666666_289160_peg_3418 or SEED_fig_6666666_289160_peg_4015 or SEED_fig_6666666_289160_peg_4156 | -
N-Acetyl-D-glucosamine(anhydrous)N-Acetylmuramyl-tetrapeptide amidase (periplasm) | N-Acetyl-D-glucosamine(anhydrous)N-Acetylmuramyl-tetrapeptide + H2O -> L-alanine-D-glutamate-meso-2,6-diaminoheptanedioate-D-alanine + N-Acetyl-D-glucosamine(anhydrous)N-Acetylmuramic acid | periplasm | - | SEED_fig_6666666_289160_peg_2130 | -
Tetrapeptide (LalaDgluMdapDala) transport via ABC system (periplasm) | ATP [cytosol] + H2O [cytosol] + L-alanine-D-glutamate-meso-2,6-diaminoheptanedioate-D-alanine [periplasm] -> L-alanine-D-glutamate-meso-2,6-diaminoheptanedioate-D-alanine [cytosol] + ADP [cytosol] + H+ [cytosol] + Phosphate [cytosol] | several | - | (SEED_fig_6666666_289160_peg_3229 and SEED_fig_6666666_289160_peg_3230 and SEED_fig_6666666_289160_peg_3231 and SEED_fig_6666666_289160_peg_3232) or (SEED_fig_6666666_289160_peg_3229 and SEED_fig_6666666_289160_peg_3230 and SEED_fig_6666666_289160_peg_3231 and SEED_fig_6666666_289160_peg_3232 and SEED_fig_6666666_289160_peg_3233) | -
UDP-N-acetylmuramate:L-alanyl-gamma-D-glutamyl-meso-diaminopimelate-D-alanine ligase | L-alanine-D-glutamate-meso-2,6-diaminoheptanedioate-D-alanine + ATP + UDP-N-acetylmuramate -> ADP + H+ + Phosphate + UDP-N-acetylmuramoyl-L-alanyl-D-gamma-glutamyl-meso-2,6-diaminopimelate-D-alanine | cytosol | - | - | -
UDP-N-acetylmuramoyl-L-alanyl-D-gamma-glutamyl-meso-2,6-diaminopimelate-D-alanine L,D-carboxypeptidase | H2O + UDP-N-acetylmuramoyl-L-alanyl-D-gamma-glutamyl-meso-2,6-diaminopimelate-D-alanine -> D-Alanine + UDP-N-acetylmuramoyl-L-alanyl-D-gamma-glutamyl-meso-2,6-diaminopimelate | cytosol | - | - | -
GlcNAc-anhMurNAc tetrapeptide transport in via proton symport (periplasm) | N-Acetyl-D-glucosamine(anhydrous)N-Acetylmuramyl-tetrapeptide [periplasm] + H+ [periplasm] -> N-Acetyl-D-glucosamine(anhydrous)N-Acetylmuramyl-tetrapeptide [cytosol] + H+ [cytosol] | several | - | - | -
N-Acetyl-D-glucosamine(anhydrous)N-Acetylmuramyl-tetrapeptide amidase | N-Acetyl-D-glucosamine(anhydrous)N-Acetylmuramyl-tetrapeptide + H2O -> L-alanine-D-glutamate-meso-2,6-diaminoheptanedioate-D-alanine + N-Acetyl-D-glucosamine(anhydrous)N-Acetylmuramic acid | cytosol | - | SEED_fig_6666666_289160_peg_1185 | -
N-Acetyl-D-glucosamine(anhydrous)N-Acetylmuramyl beta -1,4-N-acetylglucosaminidase | N-Acetyl-D-glucosamine(anhydrous)N-Acetylmuramic acid + H2O -> N-Acetyl-D-glucosamine + 1,6-anhydrous-N-Acetylmuramate | cytosol | - | SEED_fig_6666666_289160_peg_2083 | -
N-acetylglucosamine kinase | N-Acetyl-D-glucosamine + ATP -> N-Acetyl-D-glucosamine 6-phosphate + ADP + H+ | cytosol | 2.7.1.59 | - | -
1,6-anhydrous-N-Acetylmuramate kinase | 1,6-anhydrous-N-Acetylmuramate + ATP + H2O -> N-acetylmuramate 6-phosphate + ADP + H+ | cytosol | - | SEED_fig_6666666_289160_peg_2062 | -
N-Acetyl-D-glucosamine(anhydrous)N-Acetylmuramyl-tetrapeptide beta -1,4-N-acetylglucosaminidase | N-Acetyl-D-glucosamine(anhydrous)N-Acetylmuramyl-tetrapeptide + H2O -> N-Acetyl-D-glucosamine + 1,6-anhydrous-N-Acetylmuramyl-tetrapeptide | cytosol | - | SEED_fig_6666666_289160_peg_2083 | -
Anhydrous-N-Acetylmuramyl-tetrapeptide amidase | 1,6-anhydrous-N-Acetylmuramyl-tetrapeptide + H2O -> L-alanine-D-glutamate-meso-2,6-diaminoheptanedioate-D-alanine + 1,6-anhydrous-N-Acetylmuramate | cytosol | - | SEED_fig_6666666_289160_peg_1185 | -
Murein D,D-endopeptidase (murein4px4p) (periplasm) | H2O + Two disacharide linked murein units, tetrapeptide corsslinked tetrapeptide (A2pm->D-ala) (middle of chain) -> Two linked disacharide tetrapeptide murein units (uncrosslinked, middle of chain) | periplasm | - | SEED_fig_6666666_289160_peg_2827 or SEED_fig_6666666_289160_peg_3777 | -
Murein lytic transglycosylase (murein4p4p) (periplasm) | Two linked disacharide tetrapeptide murein units (uncrosslinked, middle of chain) -> 2 N-Acetyl-D-glucosamine(anhydrous)N-Acetylmuramyl-tetrapeptide | periplasm | - | SEED_fig_6666666_289160_peg_2476 or SEED_fig_6666666_289160_peg_3418 or SEED_fig_6666666_289160_peg_4015 or SEED_fig_6666666_289160_peg_4156 | -
Murein L,D-endopeptidase (murein5px3p) (periplasm) | H2O + Two disacharide linked murein units, pentapeptide corsslinked tripeptide (A2pm->A2pm) (middle of chain) -> Two linked disacharide pentapeptide and tripeptide murein units (uncrosslinked, middle of chain) | periplasm | - | SEED_fig_6666666_289160_peg_1888 or SEED_fig_6666666_289160_peg_193 or SEED_fig_6666666_289160_peg_3342 or SEED_fig_6666666_289160_peg_3612 or SEED_fig_6666666_289160_peg_4305 or SEED_fig_6666666_289160_peg_4306 | -
Murein lytic transglycosylase (murein4p3p) (periplasm) | Two linked disacharide tetrapeptide and tripeptide murein units (uncrosslinked, middle of chain) -> N-Acetyl-D-glucosamine(anhydrous)N-Acetylmuramyl-tripeptide + N-Acetyl-D-glucosamine(anhydrous)N-Acetylmuramyl-tetrapeptide | periplasm | - | SEED_fig_6666666_289160_peg_2476 or SEED_fig_6666666_289160_peg_3418 or SEED_fig_6666666_289160_peg_4015 or SEED_fig_6666666_289160_peg_4156 | -
N-Acetyl-D-glucosamine(anhydrous)N-Acetylmuramyl-tripeptide amidase (periplasm) | N-Acetyl-D-glucosamine(anhydrous)N-Acetylmuramyl-tripeptide + H2O -> L-alanine-D-glutamate-meso-2,6-diaminoheptanedioate + N-Acetyl-D-glucosamine(anhydrous)N-Acetylmuramic acid | periplasm | - | SEED_fig_6666666_289160_peg_2130 | -
Tripeptide (LalaDgluMdap) transport via ABC system (periplasm) | ATP [cytosol] + H2O [cytosol] + L-alanine-D-glutamate-meso-2,6-diaminoheptanedioate [periplasm] -> L-alanine-D-glutamate-meso-2,6-diaminoheptanedioate [cytosol] + ADP [cytosol] + H+ [cytosol] + Phosphate [cytosol] | several | - | (SEED_fig_6666666_289160_peg_3229 and SEED_fig_6666666_289160_peg_3230 and SEED_fig_6666666_289160_peg_3231 and SEED_fig_6666666_289160_peg_3232) or (SEED_fig_6666666_289160_peg_3229 and SEED_fig_6666666_289160_peg_3230 and SEED_fig_6666666_289160_peg_3231 and SEED_fig_6666666_289160_peg_3232 and SEED_fig_6666666_289160_peg_3233) | -
L-alanyl-gamma-D-glutamyl-meso-diaminopimelate hydrolase | L-alanine-D-glutamate-meso-2,6-diaminoheptanedioate + H2O -> Meso-2,6-Diaminoheptanedioate + L-alanine-D-glutamate | cytosol | - | - | -
L-alanyl-gamma-glutamate epimerase | L-alanine-D-glutamate <-> L-alanine-L-glutamate | cytosol | 5.1.1.20 | SEED_fig_6666666_289160_peg_2350 | -
L-alanyl-gamma-L-glutamate peptidase | L-alanine-L-glutamate + H2O -> L-Alanine + L-Glutamate | cytosol | 3.4.13.18 | - | -
UDP-N-acetylmuramate:L-alanyl-gamma-D-glutamyl-meso-diaminopimelate ligase | L-alanine-D-glutamate-meso-2,6-diaminoheptanedioate + ATP + UDP-N-acetylmuramate -> ADP + H+ + Phosphate + UDP-N-acetylmuramoyl-L-alanyl-D-gamma-glutamyl-meso-2,6-diaminopimelate | cytosol | - | - | -
GlcNAc-anhMurNAc tripeptide transport in via proton symport (periplasm) | N-Acetyl-D-glucosamine(anhydrous)N-Acetylmuramyl-tripeptide [periplasm] + H+ [periplasm] -> N-Acetyl-D-glucosamine(anhydrous)N-Acetylmuramyl-tripeptide [cytosol] + H+ [cytosol] | several | - | - | -
N-Acetyl-D-glucosamine(anhydrous)N-Acetylmuramyl-tripeptide amidase | N-Acetyl-D-glucosamine(anhydrous)N-Acetylmuramyl-tripeptide + H2O -> L-alanine-D-glutamate-meso-2,6-diaminoheptanedioate + N-Acetyl-D-glucosamine(anhydrous)N-Acetylmuramic acid | cytosol | - | SEED_fig_6666666_289160_peg_1185 | -
N-Acetyl-D-glucosamine(anhydrous)N-Acetylmuramyl-tripeptide beta -1,4-N-acetylglucosaminidase | N-Acetyl-D-glucosamine(anhydrous)N-Acetylmuramyl-tripeptide + H2O -> N-Acetyl-D-glucosamine + 1,6-anhydrous-N-Acetylmuramyl-tripeptide | cytosol | - | SEED_fig_6666666_289160_peg_2083 | -
Anhydrous-N-Acetylmuramyl-tripeptide amidase | 1,6-anhydrous-N-Acetylmuramyl-tripeptide + H2O -> L-alanine-D-glutamate-meso-2,6-diaminoheptanedioate + 1,6-anhydrous-N-Acetylmuramate | cytosol | - | SEED_fig_6666666_289160_peg_1185 | -
Murein lytic transglycosylase (murein3p3p) (periplasm) | Two linked disacharide tripeptide murein units (uncrosslinked, middle of chain) -> 2 N-Acetyl-D-glucosamine(anhydrous)N-Acetylmuramyl-tripeptide | periplasm | - | SEED_fig_6666666_289160_peg_2476 or SEED_fig_6666666_289160_peg_3418 or SEED_fig_6666666_289160_peg_4015 or SEED_fig_6666666_289160_peg_4156 | -

Subsystem: Murein Recycling